One subsystem of Cecum.out.p_ctg.gfa.seq.fa.len.linear.fa.bin.510 (ParkinsonLab/ChickenGIT_modeling), a genome-scale metabolic model of an organism or community that the file does not name: 8 reactions and 2 genes.

1. D-Ribose 1,5-phosphomutase, EC 5.4.2.2, 2.7.5.1
   Ribose 1-phosphate <-> ribose-5-phosphate  (cytosol)
   Genes: sequence_1_1176593_1178155

2. alpha-D-Hexose 1-phosphate 1,6-phosphomutase, EC 5.4.2.2, 2.7.5.1
   alpha-D-Hexose 1-phosphate <-> alpha-D-Hexose 6-phosphate  (cytosol)
   Genes: sequence_1_1176593_1178155

3. 1,4-alpha-D-Glucan:orthophosphate alpha-D-glucosyltransferase, EC 2.4.1.1
   Phosphate + Starch -> Glucose-1-phosphate + Amylose  (cytosol)
   Genes: sequence_2_416631_418709

4. alpha-D-Glucose 1-phosphate 1,6-phosphomutase, EC 5.4.2.2, 2.7.5.1
   Glucose-1-phosphate <-> D-glucose-6-phosphate  (cytosol)
   Genes: sequence_1_1176593_1178155

5. glycogen phosphorylase, EC 2.4.1.1
   Phosphate + branching glycogen <-> Glucose-1-phosphate + glycogen(n-1)branch  (cytosol)
   Genes: sequence_2_416631_418709

6. alpha-D-glucose 1,6-phosphomutase, EC 5.4.2.2, 2.7.5.1
   Glucose-1-phosphate <-> beta-D-Glucose 6-phosphate  (cytosol)
   Genes: sequence_1_1176593_1178155

7. D-Ribose 1,5-phosphomutase, EC 5.4.2.2, 2.7.5.1
   Ribose 1-phosphate <-> alpha-D-Ribose 5-phosphate  (cytosol)
   Genes: sequence_1_1176593_1178155

8. R06185, EC 2.4.1.1
   Phosphate + Dextrin -> Glucose-1-phosphate + Amylose  (cytosol)
   Genes: sequence_2_416631_418709

Genes: sequence_1_1176593_1178155, sequence_2_416631_418709

Subsystem: glycogen degradation II